One subsystem of model_modified (SysBioChalmers/EnzymeConstrained_humanModels), a genome-scale metabolic model of Homo sapiens: 24 reactions and 16 genes.

1. HMR_0731
   ceramide pool [cytosol] => ceramide pool [Golgi apparatus]

2. HMR_0734
   PC-LD pool [cytosol] <=> PC-LD pool [Golgi apparatus]

3. HMR_0918
   UDP-galactose [cytosol] + UMP [Golgi apparatus] <=> UDP-galactose [Golgi apparatus] + UMP [cytosol]
   Genes: SLC35A3 or SLC35D2 or SLC35B4

4. HMR_4125
   UDP-xylose [cytosol] + UMP [Golgi apparatus] <=> UDP-xylose [Golgi apparatus] + UMP [cytosol]
   Genes: SLC35B4

5. HMR_7204
   UDP-glucuronate [cytosol] + UMP [Golgi apparatus] <=> UDP-glucuronate [Golgi apparatus] + UMP [cytosol]

6. HMR_7433
   UDP-N-acetyl-D-galactosamine [cytosol] + UMP [Golgi apparatus] <=> UDP-N-acetyl-D-galactosamine [Golgi apparatus] + UMP [cytosol]
   Genes: SLC35A2

7. HMR_7434
   UDP-N-acetylglucosamine [cytosol] + UMP [Golgi apparatus] <=> UDP-N-acetylglucosamine [Golgi apparatus] + UMP [cytosol]
   Genes: SLC35D2

8. HMR_7201
   Xyl-L-Ser [endoplasmic reticulum] => Xyl-L-Ser [Golgi apparatus]

9. HMR_7435
   UDP-N-acetylglucosamine [cytosol] => UDP-N-acetylglucosamine [Golgi apparatus]

10. HMR_7675
   glucose [cytosol] <=> glucose [Golgi apparatus]
   Genes: SLC2A1

11. HMR_7693
   CMP [Golgi apparatus] + CMP-N-acetylneuraminate [cytosol] <=> CMP [cytosol] + CMP-N-acetylneuraminate [Golgi apparatus]
   Genes: SLC35A1

12. HMR_7733
   GDP-L-fucose [cytosol] + GMP [Golgi apparatus] <=> GDP-L-fucose [Golgi apparatus] + GMP [cytosol]
   Genes: SLC35C1

13. HMR_7740
   PAPS [cytosol] <=> PAPS [Golgi apparatus]
   Genes: SLC35B2

14. HMR_7743
   GDP [cytosol] + H+ [cytosol] <=> GDP [Golgi apparatus] + H+ [Golgi apparatus]
   Genes: KPNA6 or XPO7 or XPO6

15. HMR 8084
   cGMP [cytosol] <=> cGMP [Golgi apparatus]

16. HMR 8086
   cAMP [cytosol] <=> cAMP [Golgi apparatus]

17. HMR_8146
   glucosylceramide pool [cytosol] <=> glucosylceramide pool [Golgi apparatus]
   Genes: CERT1

18. HMR_8193
   N-acetylgalactosamine [cytosol] <=> N-acetylgalactosamine [Golgi apparatus]

19. HMR_8199
   alpha-GalNAc-globoside [cytosol] <=> alpha-GalNAc-globoside [Golgi apparatus]

20. HMR_8205
   D-galactosyl-N-acylsphingosine [cytosol] <=> D-galactosyl-N-acylsphingosine [Golgi apparatus]

21. HMR_8207
   sulfatide galactocerebroside [cytosol] <=> sulfatide galactocerebroside [Golgi apparatus]

22. HMR_8496
   acetate [cytosol] <=> acetate [Golgi apparatus]
   Genes: SLC16A13

23. HMR 1916
   cholesterol [cytosol] <=> cholesterol [Golgi apparatus]
   Genes: HDLBP or NPC1

24. HMR_8661
   ATP [cytosol] + cholesterol [Golgi apparatus] + H2O [cytosol] => ADP [cytosol] + cholesterol [cytosol] + Pi [cytosol]
   Genes: ABCA1

Subsystem: Transport, Golgi apparatus